AGORA2 Helicobacter pylori Hp H 24b: Galactose metabolism
Organism: Helicobacter pylori Hp H 24b
4 reactions and 8 genes.
Reactions are grouped by the subsystem they have in other AGORA2 strains.

1. 2-dehydro-3-deoxy-6-phosphogalactonate aldolase (DDPGALA), EC 4.1.2.21
   2-Dehydro-3-deoxy-D-galactonate 6-phosphate <=> Glyceraldehyde 3-phosphate + Pyruvate  (cytoplasm)
   Genes: AYS76_RS07490 or WP_000850843.1 or AYS76_RS04780
   MetaNetX MNXR55208

2. UTP-Glucose-1-Phosphate Uridylyltransferase (GALU), EC 2.7.7.9
   D-Glucose 1-phosphate + H+ + UTP <=> Diphosphate + UDPglucose  (cytoplasm)
   Genes: WP_000591518.1 or AYS76_RS03970
   MetaNetX MNXR69105

3. UDPglucose 4-Epimerase (UDPG4E), EC 5.1.3.2
   UDPglucose <=> UDP-D-galactose(2-)  (cytoplasm)
   Genes: WP_001196161.1 or AYS76_RS02795
   KEGG R00291; MetaNetX MNXR105057

4. 1,4-Lactone hydroxyacylhydrolase (LHAH)
   1,4-Lactone + H2O <=> 4-Hydroxyacid + H+  (cytoplasm)
   Genes: WP_000174026.1